One subsystem of 1263761.3 (emmamglass/Bacterial_Pathogens_GENRE_Database), a genome-scale metabolic model of Mycoplasmoides pneumoniae 39443: 3 reactions and 2 genes.
The model file names no subsystems; reactions are grouped by the subsystem or pathway that their identifiers have in BiGG, VMH, KEGG or MetaCyc, so a group may be only a fragment of its pathway.
The model names genes by KEGG entries, such as strd:NI25_19920. These are probably homologs, not this organism's own genes.

1. Formaldehyde dehydrogenase, EC 1.2.1.46
   NAD + Formaldehyde + H2O <=> NADH + Formate + 2 H+  (cytosol)
   Genes: strd:NI25_19920

2. cis-3-Chloro-2-propene-1-ol:NAD+ oxidoreductase, EC 1.1.1.1
   cis-3-Chloro-2-propene-1-ol + NAD <=> cis-3-Chloroallyl aldehyde + NADH + H+  (cytosol)
   Genes: phb:HYN04_09505

3. R09158
   Trichloroacetate => CO2  (cytosol)

Genes: strd:NI25_19920, phb:HYN04_09505

Subsystem: Chloroalkane and chloroalkene degradation